Bifidobacterium_longum_NCC2705_SEED_model (yw595/SEED): Pterin biosynthesis
Organism: Bifidobacterium longum NCC2705
4 reactions and 1 gene.

1. GTP 7,8-8,9-dihydrolase (rxn00302), EC 3.5.4.16
   H2O + GTP -> Formamidopyrimidine nucleoside triphosphate  (cytosol)
   Genes: peg.1601

2. Formamidopyrimidine nucleoside triphosphate 7,8-8,9-dihydrolase (rxn03419), EC 3.5.4.16
   H2O + Formamidopyrimidine nucleoside triphosphate <-> Formate + H+ + 2,5-Diaminopyrimidine nucleoside triphosphate  (cytosol)
   Genes: peg.1601

3. GTP 7,8-8,9-dihydrolase (rxn03421), EC 3.5.4.16
   2,5-Diaminopyrimidine nucleoside triphosphate <-> 2,5-Diamino-6-(5'-triphosphoryl-3',4'-trihydroxy-2'-oxopentyl)- amino-4-oxopyrimidine  (cytosol)
   Genes: peg.1601

4. 2-Amino-4-hydroxy-6-(erythro-1,2,3-trihydroxypropyl) (rxn03174), EC 3.5.4.16
   2,5-Diamino-6-(5'-triphosphoryl-3',4'-trihydroxy-2'-oxopentyl)- amino-4-oxopyrimidine -> H2O + 7,8-Dihydroneopterin 3'-triphosphate  (cytosol)
   Genes: peg.1601